Reactions with no subsystem in an organism or community that the file does not name
Subsystem of ModelinRefCondition_acg5sa_c (bgoli/cbmpy-dev), a genome-scale metabolic model of an organism or community that the file does not name. It holds 47 reactions.

reaction | equation | compartment | EC | gene rule | PMID
BiomassLipid | 0.13211 Digalactosyl-diacylglycerol(n-C16) + 0.009757 Digalactosyl-diacylglycerol(n-C16_1) + 0.00226 Digalactosyl-diacylglycerol(n-C18_0) + 0.002953 Digalactosyl-diacylglycerol(n-C18_1) + 0.002953 Digalactosyl-diacylglycerol(n-C18_1) + 0.033727 Digalactosyl-diacylglycerol(n-C18_2) + 0.073361 Digalactosyl-diacylglycerol(n-C18_3) + 0.000963 Digalactosyl-diacylglycerol(n-C18_3) + 0.00398 Digalactosyl-diacylglycerol(n-C18_4) + 0.192938 1,2-Diacyl-3-beta-D-galactosyl-sn-glycerol (n-C16) + 0.01123 1,2-Diacyl-3-beta-D-galactosyl-sn-glycerol (n-C16_1) + 0.000497 1,2-Diacyl-3-beta-D-galactosyl-sn-glycerol (n-C18_0) + 0.004602 1,2-Diacyl-3-beta-D-galactosyl-sn-glycerol (n-C18_1) + 0.004602 1,2-Diacyl-3-beta-D-galactosyl-sn-glycerol (n-C18_1) + 0.061434 1,2-Diacyl-3-beta-D-galactosyl-sn-glycerol (n-C18_2) + 0.091587 1,2-Diacyl-3-beta-D-galactosyl-sn-glycerol (n-C18_3) + 0.00046 1,2-Diacyl-3-beta-D-galactosyl-sn-glycerol (n-C18_3) + 0.002761 1,2-Diacyl-3-beta-D-galactosyl-sn-glycerol (n-C18_4) + 0.05087 Phosphatidylglycerol (dihexadecanoyl, n-C16_0) + 0.000867 Phosphatidylglycerol (dihexadec-9-enoyl, n-C16_1) + 0.001744 Phosphatidylglycerol (dioctadecanoyl, n-C18_0) + 0.003246 Phosphatidylglycerol (dioctadec-9-enoyl, n-C18_1) + 0.003246 Phosphatidylglycerol (dioctadec-enoyl, n-C18_1) + 0.032967 Phosphatidylglycerol (dioctadec-9-12-dienoyl, n-C18_2) + 6e-06 Phosphatidylglycerol (dioctadec-6-9-12-trienoyl, n-C18_3) + 0.008236 Phosphatidylglycerol (dioctadec-9-12-15-trienoyl, n-C18_3) + 6e-06 Phosphatidylglycerol (dioctadec-6-9-12-15-tetraenoyl, n-C18_4) + 0.151958 Sulfoquinovosyldiacylglycerol (n-C16_0) + 0.017555 Sulfoquinovosyldiacylglycerol (n-C16_1) + 0.003336 Sulfoquinovosyldiacylglycerol (n-C18_0) + 0.01952 Sulfoquinovosyldiacylglycerol (n-C18_1) + 0.01952 Sulfoquinovosyldiacylglycerol (n-C18_1) + 0.051887 Sulfoquinovosyldiacylglycerol (n-C18_2) + 0.001606 Sulfoquinovosyldiacylglycerol (n-C18_3) + 0.002224 Sulfoquinovosyldiacylglycerol (n-C18_3) + 6e-06 Sulfoquinovosyldiacylglycerol (n-C18_4) -> Biomass Lipid | cytosol | - | - | -
BiomassMixo | 4.60008 Biomass Protein [cytosol] + 0.100827 Biomass DNA [cytosol] + 0.530238 Biomass RNA [cytosol] + 0.025228 Biomass Peptidoglycan [periplasm] + 0.025228 Biomass LPS [cytosol] + 0.157195 Biomass Lipid [cytosol] + 0.0684302 Biomass Soluble Pool [cytosol] + 0.232742 Biomass Ion [cytosol] + 0.0109472 Biomass Pigment [cytosol] + 16.8801 ATP [cytosol] + 12.28 H2O [cytosol] -> 16.8801 ADP [cytosol] + 16.8801 H+ [cytosol] + 16.8725 Phosphate [cytosol] | several | - | - | -
BiomassHetero | 4.60008 Biomass Protein [cytosol] + 0.100827 Biomass DNA [cytosol] + 0.530238 Biomass RNA [cytosol] + 0.025228 Biomass Peptidoglycan [periplasm] + 0.025228 Biomass LPS [cytosol] + 0.157195 Biomass Lipid [cytosol] + 0.0684302 Biomass Soluble Pool [cytosol] + 0.232742 Biomass Ion [cytosol] + 0.0109472 Biomass Pigment [cytosol] + 17.7001 ATP [cytosol] + 13.1 H2O [cytosol] -> 17.7001 ADP [cytosol] + 17.7001 H+ [cytosol] + 17.6925 Phosphate [cytosol] | several | - | - | -
BiomassAuto | 4.60008 Biomass Protein [cytosol] + 0.100827 Biomass DNA [cytosol] + 0.530238 Biomass RNA [cytosol] + 0.025228 Biomass Peptidoglycan [periplasm] + 0.025228 Biomass LPS [cytosol] + 0.157195 Biomass Lipid [cytosol] + 0.0684302 Biomass Soluble Pool [cytosol] + 0.232742 Biomass Ion [cytosol] + 0.0109472 Biomass Pigment [cytosol] + 0.21031 Biomass Glycogen [cytosol] + 31.8401 ATP [cytosol] + 27.24 H2O [cytosol] -> 31.8401 ADP [cytosol] + 31.8401 H+ [cytosol] + 31.8325 Phosphate [cytosol] | several | - | - | -
BiomassGlycogen | Glycogen -> Biomass Glycogen | cytosol | - | - | -
DNA (cytosine-5-)-methyltransferase | S-Adenosyl-L-methionine + DNA -> H+ + S-Adenosyl-L-homocysteine + DNA 5-methylcytosine | cytosol | - | - | -
hydroxypyruvate reductase (NADH) | H+ + NADH + Hydroxypyruvate -> NAD+ + (R)-Glycerate | cytosol | - | - | -
aldehyde dehydrogenase (acetaldehyde, NAD) | NAD+ + H2O + Acetaldehyde <-> 2 H+ + NADH + Acetate | cytosol | - | - | -
ornithine transacetylase reversible | L-Glutamate + N2-Acetyl-L-ornithine <-> N-Acetyl-L-glutamate + Ornithine | cytosol | - | - | -
MNXR6118 | dTDPglucose <-> dTDPgalactose | cytosol | - | - | -
MNXR33817 | CTP + D-Glucose 1-phosphate + H+ -> CDPglucose + Diphosphate | cytosol | - | - | -
acetohydroxy acid isomeroreductase | H+ + NADPH + (S)-2-Acetolactate -> NADP+ + (R)-2,3-Dihydroxy-3-methylbutanoate | cytosol | - | - | -
acetyl-CoA carboxylase, reversible reaction | ATP + Acetyl-CoA + Bicarbonate <-> ADP + H+ + Malonyl-CoA + Phosphate | cytosol | - | - | -
BiomassSolubleP | 0.309673 Chlorophyll a + 0.0032588 5-Methyltetrahydrofolate + 0.000782257 Undecaprenyl diphosphate + 0.0985574 Spermidine + 0.0240303 Phylloquinone + 0.00143602 Succinyl-CoA + 0.00326318 5,10-Methylenetetrahydrofolate + 0.0032588 Reduced glutathione + 0.0032588 Heme O + 0.0032588 Heme A + 0.00326362 Protoheme + 0.00326318 FAD + 0.0032588 S-Adenosyl-L-methionine + 0.000652738 NADH + 0.0261098 NAD+ + 0.0048955 NADPH + 0.00163188 NADP+ + 0.00407715 Acetyl-CoA + 0.000456918 Malonyl-CoA + 0.00244775 CoA + 0.00326362 Riboflavin + 0.0032588 Adenosylcobalamin + 0.486189 Putrescine + 0.0032588 10-Formyltetrahydrofolate + 0.00326362 5,6,7,8-Tetrahydrofolate + 0.0032588 chorismate -> Biomass Soluble Pool | cytosol | - | - | -
B-ketotiolase | 2 Acetyl-CoA -> Acetoacetyl-CoA + CoA | cytosol | - | - | -
thiamine-phosphate kinase | ATP + Thiamin monophosphate <-> ADP + Thiamine diphosphate | cytosol | - | - | -
MNXR7081 | 5-Guanidino-2-oxopentanoate -> 4-Guanidinobutanal + CO2 | cytosol | - | - | -
1-(5-phosphoribosyl)-5-[(5-phosphoribosylamino)methylideneamino)imidazole-4-carboxamide isomerase (irreversible) | 1-(5-Phosphoribosyl)-5-[(5-phosphoribosylamino)methylideneamino]imidazole-4-carboxamide -> 5-[(5-phospho-1-deoxyribulos-1-ylamino)methylideneamino]-1-(5-phosphoribosyl)imidazole-4-carboxamide | cytosol | - | - | -
ferredoxin_thioredoxin reductase | 2 H+ + 2 Reduced ferredoxin + Oxidized thioredoxin -> 2 Oxidized ferredoxin + Reduced thioredoxin | cytosol | 1.8.7.2 | - | -
23BDD | R-Acetoin + NADPH + H+ <-> NADP+ + butane-2,3-diol | cytosol | - | - | -
ketol-acid reductoisomerase (2-Aceto-2-hydroxybutanoate) | H+ + NADPH + (S)-2-Aceto-2-hydroxybutanoate -> NADP+ + (R)-2,3-Dihydroxy-3-methylpentanoate | cytosol | - | - | -
MNXR15637 | 5,10-Methenyltetrahydrofolate + N1-(5-Phospho-D-ribosyl)glycinamide + H2O -> 2 H+ + 5,6,7,8-Tetrahydrofolate + N2-Formyl-N1-(5-phospho-D-ribosyl)glycinamide | cytosol | - | - | -
MNXR33992 | H2O + L-Glutamate + H+ + 2,3,4,5-Tetrahydrodipicolinate -> LL-2,6-Diaminoheptanedioate + 2-Oxoglutarate | cytosol | - | - | -
ACONT1 | Citrate <-> H2O + cis-Aconitate | cytosol | - | - | -
ACONT2 | cis-Aconitate + H2O <-> Isocitrate | cytosol | - | - | -
shikimate dehydrogenase | H+ + NADPH + 3-Dehydroshikimate -> NADP+ + Shikimate | cytosol | - | - | -
Glycolate oxidase (nadh) | NAD+ + Glycolate -> H+ + NADH + Glyoxylate | cytosol | - | - | -
serine-glyoxilate aminotransferase(2) | L-Alanine + Glyoxylate <-> Pyruvate + Glycine | cytosol | - | - | -
BiomassProtein | 0.0849442 L-Alanine + 0.050423 L-Arginine + 0.0405602 L-Asparagine + 0.050323 L-Aspartate + 0.00996374 L-Cysteine + 0.0556556 L-Glutamine + 0.0605881 L-Glutamate + 0.0738726 Glycine + 0.018619 L-Histidine + 0.0628011 L-Isoleucine + 0.114131 L-Leucine + 0.0418688 L-Lysine + 0.0196255 L-Methionine + 0.040158 L-Phenylalanine + 0.0513274 L-Proline + 0.0580707 L-Serine + 0.0549512 L-Threonine + 0.0154991 L-Tryptophan + 0.0291865 L-Tyrosine + 0.0674315 L-Valine + 4.32 ATP + 4.32 H2O -> 4.32 ADP + 4.32 Phosphate + 4.32 H+ + Biomass Protein | cytosol | - | - | -
L-alanine dehydrogenase | H+ + NADH + Pyruvate + Ammonium -> NAD+ + H2O + L-Alanine | cytosol | - | - | -
Acetyl-CoA ACP transacylase | acyl carrier protein + Acetyl-CoA <-> CoA + Acetyl-ACP | cytosol | - | - | -
Glucose-6-phosphate isomerase (2) | D-Glucose 6-phosphate <-> D-Fructose 6-phosphate | cytosol | - | - | -
protochlorophyllide oxidoreductase | H+ + NADPH + Protochlorophyllide -> NADP+ + Chlorophyllide a | cytosol | - | - | -
BiomassIon | 0.726986 potassium + 0.0488094 Ammonium + 0.0325395 magnesium + 0.0193863 Calcium + 0.0292857 Fe2+ + 0.0292857 Fe3+ + 0.0129242 Cu2+ + 0.0130144 Mn2+ + 0.0130157 Molybdate + 0.0130157 Co2+ + 0.0129242 Zinc + 0.0162712 Sulfate + 0.0162712 Phosphate + 0.0162712 Sodium -> Biomass Ion | cytosol | - | - | -
dihydoorotic acid dehydrogenase | O2 + (S)-Dihydroorotate <-> Hydrogen peroxide + Orotate | cytosol | - | - | -
threonine-phosphate synthase | ATP + L-Threonine -> ADP + H+ + L-Threonine O-3-phosphate | cytosol | - | - | -
3-phosphoshikimate 1-carboxyvinyltransferase, irreversible | Phosphoenolpyruvate + Shikimate 5-phosphate -> Phosphate + 5-O-(1-Carboxyvinyl)-3-phosphoshikimate | cytosol | - | - | -
BiomassDNA | 0.260952 dATP + 0.23825 dCTP + 0.238944 dGTP + 0.261854 dTTP + 3.36 ATP + 3.36 H2O -> 3.36 ADP + 3.36 Phosphate + 3.36 H+ + Diphosphate + Biomass DNA | cytosol | - | - | -
L-Arginine deiminase | H2O + L-Arginine -> Ammonium + L-Citrulline | cytosol | - | - | -
BiomassRNA | 2.66686 ATP + 0.259035 UTP + 0.234046 CTP + 0.250058 GTP + 2.41 H2O -> 2.41 ADP + 2.41 Phosphate + 2.41 H+ + Diphosphate + Biomass RNA | cytosol | - | - | -
O-Acetyl-L-homoserine acetate-lyase (adding methanethiol) | Hydrogen sulfide + O Acetyl L homoserine -> H+ + Acetate + L-Homocysteine | cytosol | - | - | -
BiomassLPS | Lipid A Disaccharide -> Biomass LPS | cytosol | - | - | -
3-hydroxyisobutyrate dehydrogenase | NAD+ + 3-Hydroxy-2-methylpropanoate -> H+ + NADH + (S)-Methylmalonate semialdehyde | cytosol | - | - | -
BiomassPigment | 0.147453 gamma-Carotene + 0.31261 beta-Carotene + 0.265419 Zeaxanthin + 0.230031 Echinenone + 0.00132253 gamma-Tocopherol + 0.0240463 alpha-Tocopherol + 0.0204399 delta-Tocopherol + 0.00132253 beta-Tocopherol -> Biomass Pigment | cytosol | - | - | -
deoxyadenylate kinase | ATP + dAMP <-> ADP + dADP | cytosol | - | - | -
glyceraldehyde-3-phosphate dehydrogenase | NAD+ + Phosphate + Glyceraldehyde 3-phosphate -> H+ + NADH + 3-Phospho-D-glyceroyl phosphate | cytosol | - | - | -
dethiobiotin synthase | ATP + CO2 + 7,8-Diaminononanoate <-> ADP + 3 H+ + Phosphate + Dethiobiotin | cytosol | - | - | -